FNEB6-bin-4_model_KBase_model (celawson87/reverseEcology): alpha-Linolenic acid metabolism
Organism: an organism or community that the file does not name
3 reactions and 1 gene.
The model file names no subsystems; reactions are grouped by the subsystem or pathway that their identifiers have in BiGG, VMH, KEGG or MetaCyc, so a group may be only a fragment of its pathway.

- NAD + 3-Hydroxy-OPC8-CoA ⇌ NADH + H+ + 3-Oxo-OPC8-CoA in the cytosol_0. rxn07680 (EC 1.1.1.211, 1.1.1.35), encoded by FNEB6-bin-4.genome.CDS.3966.
- NAD + 3-Hydroxy-OPC4-CoA ⇌ NADH + H+ + 3-Oxo-OPC4-CoA in the cytosol_0. rxn07688 (EC 1.1.1.211, 1.1.1.35), encoded by FNEB6-bin-4.genome.CDS.3966.
- NAD + 3-Hydroxy-OPC6-CoA ⇌ NADH + H+ + 3-Oxo-OPC6-CoA in the cytosol_0. rxn07684 (EC 1.1.1.211, 1.1.1.35), encoded by FNEB6-bin-4.genome.CDS.3966.